Wigglesworthia_glossinidia_endosymbiont_of_Glossina_brevipalpis_SEED_model (yw595/SEED): NAD and NADP cofactor biosynthesis global
Organism: Wigglesworthia glossinidia endosymbiont of Glossina brevipalpis
5 reactions and 5 genes.

1. ATP:NAD+ 2'-phosphotransferase, EC 2.7.1.23
   ATP + NAD ⇌ NADP + ADP  (cytosol)
   Genes: peg.108

2. quinolinate synthase, EC 2.5.1.72
   Glycerone-phosphate + Iminoaspartate → 2 H2O + Phosphate + H+ + Quinolinate  (cytosol)
   Genes: peg.156

3. Nicotinate-nucleotide:pyrophosphate phosphoribosyltransferase, EC 2.4.2.19
   2 H+ + PRPP + Quinolinate → CO2 + PPi + Nicotinate ribonucleotide  (cytosol)
   Genes: peg.322

4. ATP:nicotinamide-nucleotide adenylyltransferase, EC 2.7.7.18
   ATP + Nicotinate ribonucleotide ⇌ PPi + Deamido-NAD  (cytosol)
   Genes: peg.169

5. Deamino-NAD+:ammonia ligase (AMP-forming), EC 6.3.1.5, 6.3.5.1
   ATP + NH3 + Deamido-NAD → NAD + PPi + AMP  (cytosol)
   Genes: peg.340

Genes: peg.322, peg.340, peg.108, peg.156, peg.169